Terpenoid backbone biosynthesis in Methylobacterium radiotolerans JCM 2831
Subsystem of AGORA 1.03 Methylobacterium radiotolerans JCM 2831, a genome-scale metabolic model of Methylobacterium radiotolerans JCM 2831. It holds 16 reactions and 13 genes.

1. 1-deoxy-D-xylulose 5-phosphate synthase (DXPS), EC 2.2.1.7
   Glyceraldehyde 3-phosphate + H+ + pyruvate -> CO2 + 1-deoxy-D-xylulose 5-phosphate  (cytosol)
   Genes: 426355.14.peg.3534 or 426355.14.peg.4086

2. 1-deoxy-D-xylulose reductoisomerase, reversible (DXPRIr)
   1-deoxy-D-xylulose 5-phosphate + H+ + NADPH <-> 2-C-methyl-D-erythritol 4-phosphate + NADP+  (cytosol)
   Genes: g.1428.peg.2972

3. 2-C-methyl-D-erythritol 4-phosphate cytidylyltransferase (MEPCT), EC 2.7.7.60
   2-C-methyl-D-erythritol 4-phosphate + CTP + H+ -> 4-(cytidine 5-diphospho)-2-C-methyl-D-erythritol + Diphosphate  (cytosol)
   Genes: g.1428.peg.1201

4. 4-(cytidine 5-diphospho)-2-C-methyl-D-erythritol kinase (CDPMEK), EC 2.7.1.148
   4-(cytidine 5-diphospho)-2-C-methyl-D-erythritol + ATP -> 2-phospho-4-(cytidine 5-diphospho)-2-C-methyl-D-erythritol + ADP + H+  (cytosol)
   Genes: g.1428.peg.4363

5. 2-C-methyl-D-erythritol 2,4-cyclodiphosphate synthase (MECDPS), EC 4.6.1.12
   2-phospho-4-(cytidine 5-diphospho)-2-C-methyl-D-erythritol -> 2-C-methyl-D-erythritol 2,4-cyclodiphosphate + CMP  (cytosol)
   Genes: g.1428.peg.1201 or (g.1428.peg.4477 or g.1428.peg.5215)

6. 2C-methyl-D-erythritol 2,4 cyclodiphosphate dehydratase (MECDPDH2)
   2-C-methyl-D-erythritol 2,4-cyclodiphosphate + NADH -> 1-hydroxy-2-methyl-2-(E)-butenyl 4-diphosphate + H2O + NAD+  (cytosol)
   Genes: g.1428.peg.3920

7. 1-hydroxy-2-methyl-2-(E)-butenyl 4-diphosphate reductase (dmpp) (DMPPS), EC 1.17.1.2
   1-hydroxy-2-methyl-2-(E)-butenyl 4-diphosphate + H+ + NADH -> Dimethylallyl diphosphate + H2O + NAD+  (cytosol)
   Genes: g.1428.peg.3218

8. 4-hydroxy-3-methylbut-2-enyl diphosphate reductase (NADP), reversible (DMPPS2r)
   1-hydroxy-2-methyl-2-(E)-butenyl 4-diphosphate + H+ + NADPH <-> Dimethylallyl diphosphate + H2O + NADP+  (cytosol)
   Genes: g.1428.peg.3218

9. 1-hydroxy-2-methyl-2-(E)-butenyl 4-diphosphate reductase (ipdp) (IPDPS), EC 1.17.1.2
   1-hydroxy-2-methyl-2-(E)-butenyl 4-diphosphate + H+ + NADH -> H2O + Isopentenyl diphosphate + NAD+  (cytosol)
   Genes: g.1428.peg.3218

10. all-trans-Heptaprenyltransferase (HETT)
   all-trans-Heptaprenyl diphosphate + Isopentenyl diphosphate -> all-trans-Octaprenyl diphosphate + Diphosphate  (cytosol)
   Genes: unknown gene

11. trans-hexaprenyltranstransferase (HEXTT), EC 2.5.1.-
   all-trans-Hexaprenyl diphosphate + Isopentenyl diphosphate -> all-trans-Heptaprenyl diphosphate + Diphosphate  (cytosol)
   Genes: unknown gene

12. Hexaprenyl-pyrophosphate-synthase (IPFPHS)
   Farnesyl diphosphate + 3 Isopentenyl diphosphate -> all-trans-Hexaprenyl diphosphate + 3 Diphosphate  (cytosol)
   Genes: unknown gene

13. isopentenyl-diphosphateNAD(P)+ oxidoreductase (IPDPS2)
   1-hydroxy-2-methyl-2-(E)-butenyl 4-diphosphate + H+ + NADPH -> H2O + Isopentenyl diphosphate + NADP+  (cytosol)
   Genes: g.1428.peg.3218

14. geranylgeranyltransferase (GGT)
   2 2-trans,6-trans,10-trans-geranylgeranyl diphosphate(3-) <-> Prephytoene diphosphate + Diphosphate  (cytosol)
   Genes: g.1428.peg.1605 or g.1428.peg.4091 or g.1428.peg.2237 or g.1428.peg.4567

15. geranylgeranyltransferase (PPHTDK)
   Prephytoene diphosphate <-> Phytoene + Diphosphate  (cytosol)
   Genes: g.1428.peg.4091 or g.1428.peg.1605 or g.1428.peg.2237 or g.1428.peg.4567

16. geranylgeranyltransferase (PPHTDT)
   Prephytoene diphosphate <-> 15-cis-Phytoene + Diphosphate  (cytosol)
   Genes: g.1428.peg.1605 or g.1428.peg.4091 or g.1428.peg.4567 or g.1428.peg.2237

Genes: g.1428.peg.4363, g.1428.peg.3218, g.1428.peg.2972, 426355.14.peg.3534, 426355.14.peg.4086, g.1428.peg.1605, g.1428.peg.4091, g.1428.peg.2237, g.1428.peg.4567, g.1428.peg.3920, g.1428.peg.1201, g.1428.peg.4477, g.1428.peg.5215